Cardiolipin Biosynthesis CL(i-12:0/i-15:0/i-19:0/a-25:0) (SMP0052270, PW053178)

Organism: Homo sapiens
Category: Disease

Summary
Cardiolipin (CL) is an important component of the inner mitochondrial membrane where it constitutes about 20% of the total lipid composition. It is essential for the optimal function of numerous enzymes that are involved in mitochondrial energy metabolism. (Wikipedia) Cardiolipin biosynthesis occurs mainly in the mitochondria, but there also exists an alternative synthesis route for CDP-diacylglycerol that takes place in the endoplasmic reticulum. This second route may supplement this pathway. All membrane-localized enzymes are coloured dark green in the image. First, dihydroxyacetone phosphate (or glycerone phosphate) from glycolysis is used by the cytosolic enzyme glycerol-3-phosphate dehydrogenase [NAD(+)] to synthesize sn-glycerol 3-phosphate. Second, the mitochondrial outer membrane enzyme glycerol-3-phosphate acyltransferase esterifies an acyl-group to the sn-1 position of sn-glycerol 3-phosphate to form 1-acyl-sn-glycerol 3-phosphate (lysophosphatidic acid or LPA). Third, the enzyme 1-acyl-sn-glycerol-3-phosphate acyltransferase converts LPA into phosphatidic acid (PA or 1,2-diacyl-sn-glycerol 3-phosphate) by esterifying an acyl-group to the sn-2 position of the glycerol backbone. PA is then transferred to the inner mitochondrial membrane to continue cardiolipin synthesis. Fourth, magnesium-dependent phosphatidate cytidylyltransferase catalyzes the conversion of PA into CDP-diacylglycerol. Fifth, CDP-diacylglycerol--glycerol-3-phosphate 3-phosphatidyltransferase synthesizes phosphatidylglycerophosphate (PGP). Sixth, phosphatidylglycerophosphatase and protein-tyrosine phosphatase dephosphorylates PGP to form phosphatidylglycerol (PG). Last, cardiolipin synthase catalyzes the synthesis of cardiolipin by transferring a phosphatidyl group from a second CDP-diacylglycerol to PG. It requires a divalent metal cation cofactor. Newly synthesized cardiolipins undergo remodeling, a process carried out by the enzyme tafazzin. A mutated tafazzin gene disrupts this post-synthetic remodeling and causes Barth syndrome (BTHS), an X-linked human disease (PMID: 16973164). BTHS patients seem to lack acyl specificity and consequently, many potential cardiolipin species can exist (PMID: 16226238).

Reactions
1. NADH + Dihydroxyacetone phosphate + Hydrogen Ion => NAD + Glycerol 3-phosphate; enzyme: Glycerol-3-phosphate dehydrogenase [NAD(+)], cytoplasmic (GPD1)
2. Isododecanoyl-CoA + Glycerol 3-phosphate => Coenzyme A + LPA(i-12:0/0:0); enzyme: Glycerol-3-phosphate acyltransferase 1, mitochondrial (GPAM)
3. LPA(i-12:0/0:0) + Isopentadecanoyl-CoA => Coenzyme A + PA(i-12:0/i-15:0); enzyme: 1-acyl-sn-glycerol-3-phosphate acyltransferase epsilon (AGPAT5)
4. Cytidine triphosphate + PA(i-12:0/i-15:0) => Pyrophosphate + CDP-DG(i-12:0/i-15:0); enzyme: Phosphatidate cytidylyltransferase 2 (CDS2); EC 2.7.7.41
5. Glycerol 3-phosphate + CDP-DG(i-12:0/i-15:0) => PGP(i-12:0/i-15:0) + Cytidine monophosphate; enzyme: CDP-diacylglycerol--glycerol-3-phosphate 3-phosphatidyltransferase, mitochondrial (PGS1); EC 2.7.8.5
6. PGP(i-12:0/i-15:0) + Water => PG(i-12:0/i-15:0) + Phosphate; enzyme: Phosphatidylglycerophosphatase and protein-tyrosine phosphatase 1 (PTPMT1)
7. PG(i-12:0/i-15:0) + CDP-DG(i-19:0/a-25:0) => Cytidine monophosphate + CL(i-12:0/i-15:0/i-19:0/a-25:0); enzyme: Cardiolipin synthase (CRLS1)

Linked pathways
Glycolysis via Dihydroxyacetone phosphate

Proteins
Phosphatidate cytidylyltransferase 2 (CDS2, O95674); Cardiolipin synthase (CRLS1, Q9UJA2); CDP-diacylglycerol--glycerol-3-phosphate 3-phosphatidyltransferase, mitochondrial (PGS1, Q32NB8); Glycerol-3-phosphate acyltransferase 1, mitochondrial (GPAM, Q9HCL2); Glycerol-3-phosphate dehydrogenase [NAD(+)], cytoplasmic (GPD1, P21695); Phosphatidylglycerophosphatase and protein-tyrosine phosphatase 1 (PTPMT1, Q8WUK0); 1-acyl-sn-glycerol-3-phosphate acyltransferase epsilon (AGPAT5, Q9NUQ2)

Metabolites
CDP-DG(i-12:0/i-15:0); CDP-DG(i-19:0/a-25:0); CL(i-12:0/i-15:0/i-19:0/a-25:0); Coenzyme A; Cytidine monophosphate; Cytidine triphosphate; Dihydroxyacetone phosphate; Glycerol 3-phosphate; Hydrogen Ion; Isododecanoyl-CoA; Isopentadecanoyl-CoA; LPA(i-12:0/0:0); NAD; NADH; PA(i-12:0/i-15:0); PG(i-12:0/i-15:0); PGP(i-12:0/i-15:0); Phosphate; Pyrophosphate; Water

References
PMID 16678169, PMID 21173190, PMID 22409430, PMID 18238778, PMID 16460752, PMID 24549054, PMID 7772607, PMID 14702039, PMID 17974005